# Cardiolipin Biosynthesis CL(13:0/i-13:0/15:0/19:0) (SMP0271404)

Organism: Mus musculus
Category: Metabolite Pathway / Metabolic

## Summary
Cardiolipin (CL) is an important component of the inner mitochondrial membrane where it constitutes about 20% of the total lipid composition. It is essential for the optimal function of numerous enzymes that are involved in mitochondrial energy metabolism (Wikipedia). Cardiolipin biosynthesis occurs mainly in the mitochondria, but there also exists an alternative synthesis route for CDP-diacylglycerol that takes place in the endoplasmic reticulum. This second route may supplement this pathway. All membrane-localized enzymes are coloured dark green in the image. First, dihydroxyacetone phosphate (or glycerone phosphate) from glycolysis is used by the cytosolic enzyme glycerol-3-phosphate dehydrogenase [NAD(+)] to synthesize sn-glycerol 3-phosphate. Second, the mitochondrial outer membrane enzyme glycerol-3-phosphate acyltransferase esterifies an acyl-group to the sn-1 position of sn-glycerol 3-phosphate to form 1-acyl-sn-glycerol 3-phosphate (lysophosphatidic acid or LPA). Third, the enzyme 1-acyl-sn-glycerol-3-phosphate acyltransferase converts LPA into phosphatidic acid (PA or 1,2-diacyl-sn-glycerol 3-phosphate) by esterifying an acyl-group to the sn-2 position of the glycerol backbone. PA is then transferred to the inner mitochondrial membrane to continue cardiolipin synthesis. Fourth, magnesium-dependent phosphatidate cytidylyltransferase catalyzes the conversion of PA into CDP-diacylglycerol. Fifth, CDP-diacylglycerol--glycerol-3-phosphate 3-phosphatidyltransferase synthesizes phosphatidylglycerophosphate (PGP). Sixth, phosphatidylglycerophosphatase and protein-tyrosine phosphatase dephosphorylates PGP to form phosphatidylglycerol (PG). Last, cardiolipin synthase catalyzes the synthesis of cardiolipin by transferring a phosphatidyl group from a second CDP-diacylglycerol to PG. It requires a divalent metal cation cofactor.

## References
PMID 3027100, PMID 3755721, PMID 3015943, PMID 1721057, PMID 16682971, PMID 16141072